# Peptidoglycan biosynthesis - Yersinia pestis 91001 (biovar Microtus)
KEGG pathway ypm00550
Organism: Yersinia pestis 91001 (biovar Microtus) (Prokaryotes > Bacteria > Enterobacteria > Yersinia)
Projected from a reference pathway through KEGG orthologs, so not all of it need apply to this organism.
Class: Metabolism > Glycan biosynthesis and metabolism

Peptidoglycan is a macromolecule made of long aminosugar strands cross-linked by short peptides. It forms the cell wall in bacteria surrounding the cytoplasmic membrane. The glycan strands are typically comprised of repeating N-acetylglucosamine (GlcNAc) and N-acetylmuramic acid (MurNAc) disaccharides. Each MurNAc is linked to a peptide of three to five amino acid residues. Disaccharide subunits are first assembled on the cytoplasmic side of the bacterial membrane on a polyisoprenoid anchor (lipid I and II). Polymerization of disaccharide subunits by transglycosylases and cross-linking of glycan strands by transpeptidases occur on the other side of the membrane. Bacterial cell wall biosynthesis inhibitors form a major class of antibiotics.

Reactions:
- UDP-N-acetyl-alpha-D-glucosamine => UDP-N-acetyl-3-(1-carboxyvinyl)-D-glucosamine. Phosphoenolpyruvate + UDP-N-acetyl-alpha-D-glucosamine <=> UDP-N-acetyl-3-(1-carboxyvinyl)-D-glucosamine + Orthophosphate (R00660, EC 2.5.1.7). Catalysed by UDP-N-acetylglucosamine 1-carboxyvinyltransferase: murA (YP_3824).
- UDP-N-acetyl-3-(1-carboxyvinyl)-D-glucosamine => UDP-N-acetylmuramate. UDP-N-acetylmuramate + NAD+ <=> UDP-N-acetyl-3-(1-carboxyvinyl)-D-glucosamine + NADH + H+ (R03191, EC 1.3.1.98). Catalysed by UDP-N-acetylmuramate dehydrogenase: murB (YP_3288).
- UDP-N-acetylmuramate => UDP-N-acetylmuramoyl-L-alanine. ATP + UDP-N-acetylmuramate + L-Alanine <=> ADP + Orthophosphate + UDP-N-acetylmuramoyl-L-alanine (R03193, EC 6.3.2.8). Catalysed by UDP-N-acetylmuramate--alanine ligase: murC (YP_3628).
- UDP-N-acetylmuramoyl-L-alanine => UDP-N-acetylmuramoyl-L-alanyl-D-glutamate. ATP + UDP-N-acetylmuramoyl-L-alanine + D-Glutamate <=> ADP + Orthophosphate + UDP-N-acetylmuramoyl-L-alanyl-D-glutamate (R02783, EC 6.3.2.9). Catalysed by UDP-N-acetylmuramoylalanine--D-glutamate ligase: murD (YP_3631).
- UDP-N-acetylmuramoyl-L-alanyl-gamma-D-glutamyl-L-lysine + D-Alanyl-D-alanine => UDPMurNAc(oyl-L-Ala-D-gamma-Glu-L-Lys-D-Ala-D-Ala). ATP + UDP-N-acetylmuramoyl-L-alanyl-gamma-D-glutamyl-L-lysine + D-Alanyl-D-alanine <=> ADP + Orthophosphate + UDPMurNAc(oyl-L-Ala-D-gamma-Glu-L-Lys-D-Ala-D-Ala) (R04573, EC 6.3.2.10). Catalysed by UDP-N-acetylmuramoyl-tripeptide--D-alanyl-D-alanine ligase: murF (YP_3633).
- UDPMurNAc(oyl-L-Ala-D-gamma-Glu-L-Lys-D-Ala-D-Ala) + di-trans,poly-cis-Undecaprenyl phosphate => MurAc(oyl-L-Ala-D-gamma-Glu-L-Lys-D-Ala-D-Ala)-diphospho-undecaprenol. UDPMurNAc(oyl-L-Ala-D-gamma-Glu-L-Lys-D-Ala-D-Ala) + di-trans,poly-cis-Undecaprenyl phosphate <=> UMP + MurAc(oyl-L-Ala-D-gamma-Glu-L-Lys-D-Ala-D-Ala)-diphospho-undecaprenol (R05629, EC 2.7.8.13). Catalysed by phospho-N-acetylmuramoyl-pentapeptide-transferase: mraY (YP_3632).
- MurAc(oyl-L-Ala-D-gamma-Glu-L-Lys-D-Ala-D-Ala)-diphospho-undecaprenol => Undecaprenyl-diphospho-N-acetylmuramoyl-(N-acetylglucosamine)-L-alanyl-gamma-D-glutamyl-L-lysyl-D-alanyl-D-alanine. MurAc(oyl-L-Ala-D-gamma-Glu-L-Lys-D-Ala-D-Ala)-diphospho-undecaprenol + UDP-N-acetyl-alpha-D-glucosamine <=> Undecaprenyl-diphospho-N-acetylmuramoyl-(N-acetylglucosamine)-L-alanyl-gamma-D-glutamyl-L-lysyl-D-alanyl-D-alanine + UDP (R05662, EC 2.4.1.227). Catalysed by UDP-N-acetylglucosamine--N-acetylmuramyl-(pentapeptide) pyrophosphoryl-undecaprenol N-acetylglucosamine transferase: murG (YP_3629).
- UDP-N-acetylmuramoyl-L-alanyl-D-glutamate => UDP-N-acetylmuramoyl-L-alanyl-gamma-D-glutamyl-meso-2,6-diaminopimelate. ATP + UDP-N-acetylmuramoyl-L-alanyl-D-glutamate + meso-2,6-Diaminoheptanedioate <=> ADP + Orthophosphate + UDP-N-acetylmuramoyl-L-alanyl-gamma-D-glutamyl-meso-2,6-diaminopimelate (R02788, EC 6.3.2.13). Catalysed by UDP-N-acetylmuramoyl-L-alanyl-D-glutamate--2,6-diaminopimelate ligase: murE (YP_3634).
- UDP-N-acetylmuramoyl-L-alanyl-gamma-D-glutamyl-meso-2,6-diaminopimelate + D-Alanyl-D-alanine => UDP-N-acetylmuramoyl-L-alanyl-D-glutamyl-6-carboxy-L-lysyl-D-alanyl-D-alanine. ATP + UDP-N-acetylmuramoyl-L-alanyl-gamma-D-glutamyl-meso-2,6-diaminopimelate + D-Alanyl-D-alanine <=> ADP + Orthophosphate + UDP-N-acetylmuramoyl-L-alanyl-D-glutamyl-6-carboxy-L-lysyl-D-alanyl-D-alanine (R04617, EC 6.3.2.10). Catalysed by UDP-N-acetylmuramoyl-tripeptide--D-alanyl-D-alanine ligase: murF.
- UDP-N-acetylmuramoyl-L-alanyl-D-glutamyl-6-carboxy-L-lysyl-D-alanyl-D-alanine + di-trans,poly-cis-Undecaprenyl phosphate => Undecaprenyl-diphospho-N-acetylmuramoyl-L-alanyl-D-glutamyl-meso-2,6-diaminopimeloyl-D-alanyl-D-alanine. UDP-N-acetylmuramoyl-L-alanyl-D-glutamyl-6-carboxy-L-lysyl-D-alanyl-D-alanine + di-trans,poly-cis-Undecaprenyl phosphate <=> UMP + Undecaprenyl-diphospho-N-acetylmuramoyl-L-alanyl-D-glutamyl-meso-2,6-diaminopimeloyl-D-alanyl-D-alanine (R05630, EC 2.7.8.13). Catalysed by phospho-N-acetylmuramoyl-pentapeptide-transferase: mraY.
- Undecaprenyl-diphospho-N-acetylmuramoyl-L-alanyl-D-glutamyl-meso-2,6-diaminopimeloyl-D-alanyl-D-alanine => Undecaprenyl-diphospho-N-acetylmuramoyl-(N-acetylglucosamine)-L-alanyl-D-glutamyl-meso-2,6-diaminopimeloyl-D-alanyl-D-alanine. Undecaprenyl-diphospho-N-acetylmuramoyl-L-alanyl-D-glutamyl-meso-2,6-diaminopimeloyl-D-alanyl-D-alanine + UDP-N-acetyl-alpha-D-glucosamine <=> Undecaprenyl-diphospho-N-acetylmuramoyl-(N-acetylglucosamine)-L-alanyl-D-glutamyl-meso-2,6-diaminopimeloyl-D-alanyl-D-alanine + UDP (R05032, EC 2.4.1.227). Catalysed by UDP-N-acetylglucosamine--N-acetylmuramyl-(pentapeptide) pyrophosphoryl-undecaprenol N-acetylglucosamine transferase: murG.
- UDP-N-acetyl-3-(1-carboxyvinyl)-D-glucosamine => UDP-N-acetylmuramate. UDP-N-acetylmuramate + NADP+ <=> UDP-N-acetyl-3-(1-carboxyvinyl)-D-glucosamine + NADPH + H+ (R03192, EC 1.3.1.98). Catalysed by UDP-N-acetylmuramate dehydrogenase: murB.
- D-Alanine <=> D-Alanyl-D-alanine. ATP + 2 D-Alanine <=> ADP + Orthophosphate + D-Alanyl-D-alanine (R01150, EC 6.3.2.4). Catalysed by D-alanine-D-alanine ligase: ddlB (YP_3627).
- trans,trans-Farnesyl diphosphate => di-trans,poly-cis-Undecaprenyl diphosphate. trans,trans-Farnesyl diphosphate + 8 Isopentenyl diphosphate <=> di-trans,poly-cis-Undecaprenyl diphosphate + 8 Diphosphate (R06447, EC 2.5.1.31). Catalysed by undecaprenyl diphosphate synthase: uppS (YP_2801).
- di-trans,poly-cis-Undecaprenyl diphosphate => di-trans,poly-cis-Undecaprenyl phosphate. di-trans,poly-cis-Undecaprenyl diphosphate + H2O <=> di-trans,poly-cis-Undecaprenyl phosphate + Orthophosphate (R05627, EC 3.6.1.27). Catalysed by undecaprenyl-diphosphatase: bacA (YP_2964); undecaprenyl-diphosphatase: pgpB3 (YP_1268).

Other genes on the map:
- mtgA (YP_3806): monofunctional biosynthetic peptidoglycan transglycosylase [K03814; EC 2.4.99.28]
- mrcA1 (YP_0146): penicillin-binding protein [K05366; EC 2.4.99.28, 3.4.16.4]
- mrcB (YP_0292): penicillin-binding protein 1B [K05365; EC 2.4.99.28, 3.4.16.4]
- mrcA2 (YP_1142): putative penicillin-binding protein [K05367; EC 2.4.99.28]
- pbpA (YP_1109): penicillin-binding protein 2 [K05515; EC 3.4.16.4]
- ftsI (YP_3635): penicillin-binding protein 3 [K03587; EC 3.4.16.4]
- dacC (YP_1272): D-alanyl-D-alanine carboxypeptidase [K07258; EC 3.4.16.4]
- dacA (YP_1112): putative penicillin-binding protein 5 [K07258; EC 3.4.16.4]
- dacB (YP_0577): penicillin-binding protein 4 precursor [K07259; EC 3.4.16.4, 3.4.21.-]
